One subsystem of AGORA2 Staphylococcus aureus subsp aureus IS 105, a genome-scale metabolic model of Staphylococcus aureus subsp aureus IS 105, version 2.01: 24 reactions and 11 genes.

1. Chorismate pyruvate lyase, EC 4.1.3.40
   chorismate => 4-hydroxybenzoate + Pyruvate  (cytosol)

2. Hydroxybenzoate octaprenyltransferase, EC 2.5.1.39
   4-hydroxybenzoate + all-trans-Octaprenyl diphosphate => 3-Octaprenyl-4-hydroxybenzoate + Diphosphate  (cytosol)

3. Octaprenyl-hydroxybenzoate decarboxylase, EC 4.1.1.-
   3-Octaprenyl-4-hydroxybenzoate + H+ => 2-Octaprenylphenol + CO2  (cytosol)

4. 2-Octaprenylphenol hydroxylase (anaerobic)
   2-Octaprenylphenol + 2 ATP + 3 H2O + NAD+ => 2-Octaprenyl-6-hydroxyphenol + 2 ADP + 3 H+ + NADH + 2 phosphate  (cytosol)

5. 2-octaprenyl-6-hydroxyphenol methylase, EC 2.1.1.222, 2.1.1.64
   2-Octaprenyl-6-hydroxyphenol + S-Adenosyl-L-methionine => 2-Octaprenyl-6-methoxyphenol + S-Adenosyl-L-homocysteine + H+  (cytosol)

6. 2-octaprenyl-6-methoxyphenol hydroxylase (anaerobic), EC 1.14.13.-
   2-Octaprenyl-6-methoxyphenol + 2 ATP + 3 H2O + NAD+ => 2-Octaprenyl-6-methoxy-1,4-benzoquinol + 2 ADP + 3 H+ + NADH + 2 phosphate  (cytosol)

7. 2-Octaprenyl-6-methoxy-benzoquinol methylase, EC 2.1.1.201
   2-Octaprenyl-6-methoxy-1,4-benzoquinol + S-Adenosyl-L-methionine => 2-Octaprenyl-3-methyl-6-methoxy- 1,4-benzoquinol + S-Adenosyl-L-homocysteine + H+  (cytosol)

8. 2-Octaprenyl-3-methyl-6-methoxy-1,4-benzoquinol hydroxylase (anaerobic), EC 1.14.13.-
   2-Octaprenyl-3-methyl-6-methoxy- 1,4-benzoquinol + 2 ATP + 3 H2O + NAD+ => 2-Octaprenyl-3-methyl-5-hydroxy-6-methoxy-1,4-benzoquinol + 2 ADP + 3 H+ + NADH + 2 phosphate  (cytosol)

9. 3-Dimethylubiquinonol 3-methyltransferase, EC 2.1.1.64
   2-Octaprenyl-3-methyl-5-hydroxy-6-methoxy-1,4-benzoquinol + S-Adenosyl-L-methionine => S-Adenosyl-L-homocysteine + H+ + Ubiquinol-8  (cytosol)

10. S-adenosylmethione,2-demthylmenaquinone methyltransferase (menaquinone 7)
   S-Adenosyl-L-homocysteine + Menaquinol 7 + NADP+ => 2-Demethylmenaquinone 7 + S-Adenosyl-L-methionine + NADPH  (cytosol)

11. 1,4-dihydroxy-2-naphthoate polyprenyltransferase, EC 2.5.1.74
   2-Demethylmenaquinone 7 + CO2 + NADH + Diphosphate => 1,4-Dihydroxy-2-naphthoate + all-trans-Heptaprenyl diphosphate + NAD+  (cytosol)

12. 1,4-dihydroxy-2-naphthoate octaprenyltransferase
   1,4-Dihydroxy-2-naphthoate + all-trans-Octaprenyl diphosphate => 2-Demethylmenaquinone 8 + CO2 + H+ + Diphosphate  (cytosol)
   Genes: 904781.3.1125.peg

13. S-adenosylmethione:2-demthylmenaquinone methyltransferase (menaquinone 8)
   2-Demethylmenaquinone 8 + S-Adenosyl-L-methionine <=> S-Adenosyl-L-homocysteine + H+ + Menaquinone 8  (cytosol)
   Genes: 904781.3.2524.peg

14. 1,4-dihydroxy-2-naphthoate octaprenyltransferase, EC 2.5.1.74
   1,4-Dihydroxy-2-naphthoate + H+ + all-trans-Octaprenyl diphosphate => 2-Demethylmenaquinol 8 + CO2 + Diphosphate  (cytosol)

15. S-adenosylmethione:2-demthylmenaquinole methyltransferase (menaquinone 8), EC 2.1.1.163
   2-Demethylmenaquinol 8 + S-Adenosyl-L-methionine => S-Adenosyl-L-homocysteine + H+ + Menaquinol 8  (cytosol)

16. 2 succinyl 6 hydroxy 2 4 cyclohexadiene 1 carboxylate synthase, EC 4.2.99.20, 2.2.1.9
   2-Oxoglutarate + H+ + Isochorismate <=> 2-Succinyl-6-hydroxy-2,4-cyclohexadiene-1-carboxylate + CO2 + Pyruvate  (cytosol)

17. O-succinylbenzoate-CoA synthase, EC 4.2.1.-
   2-Succinyl-6-hydroxy-2,4-cyclohexadiene-1-carboxylate => H2O + o-Succinylbenzoate  (cytosol)
   Genes: 904781.3.1062.peg

18. o-succinylbenzoate-CoA ligase, EC 6.2.1.26
   ATP + CoA + o-Succinylbenzoate => AMP + Diphosphate + O-Succinylbenzoyl-CoA  (cytosol)
   Genes: 904781.3.1061.peg

19. 1,4-dihydroxy-2-naphthoyl-CoA synthase
   H+ + O-Succinylbenzoyl-CoA => 1,4-Dihydroxy-2-naphthoyl-CoA + H2O  (cytosol)
   Genes: IS105_RS04930

20. 1,4-dihydroxy-2-naphthoyl-CoA hydrolase
   1,4-Dihydroxy-2-naphthoyl-CoA + H2O => CoA + 1,4-Dihydroxy-2-naphthoate + H+  (cytosol)

21. naphthoate synthase, EC 4.1.3.36
   O-Succinylbenzoyl-CoA => CoA + 1,4-Dihydroxy-2-naphthoate  (cytosol)
   Genes: 904781.3.257.peg

22. isochorismate synthase, EC 5.4.99.6
   chorismate <=> Isochorismate  (cytosol)
   Genes: 904781.3.1126.peg

23. 2-succinyl-5-enolpyruvyl-6-hydroxy-3-cyclohexene-1-carboxylic-acid synthase, EC 2.2.1.9
   2-Oxoglutarate + H+ + Isochorismate => 2-Succinyl-5-enolpyruvyl-6-hydroxy-3-cyclohexene-1-carboxylate + CO2  (cytosol)
   Genes: 904781.3.255.peg or 904781.3.1127.peg

24. 2-succinyl-6-hydroxy-2,4-cyclohexadiene-1-carboxylate synthase, EC 4.2.99.20
   2-Succinyl-5-enolpyruvyl-6-hydroxy-3-cyclohexene-1-carboxylate => 2-Succinyl-6-hydroxy-2,4-cyclohexadiene-1-carboxylate + Pyruvate  (cytosol)
   Genes: 904781.3.256.peg or 904781.3.2274.peg

Subsystem: Ubiquinone and other terpenoid-quinone biosynthesis